KBase model GCF_000024225.1: Transport
Organism: Lancefieldella parvula DSM 20469
38 reactions and 28 genes.
The model file names no subsystems; reactions are grouped by the subsystem or pathway that their identifiers have in BiGG, VMH, KEGG or MetaCyc, so a group may be only a fragment of its pathway.

- H2O [cytosol] + ATP [cytosol] + Pb [cytosol] => ADP [cytosol] + Phosphate [cytosol] + H+ [cytosol] + Pb [extracellular space]. Lead (Pb+2) ABC transporter, encoded by APAR_RS02260 and APAR_RS01505 and APAR_RS00840 and APAR_RS04965.
- H2O [cytosol] + ATP [cytosol] + L-alanylglycine [extracellular space] => ADP [cytosol] + Phosphate [cytosol] + H+ [cytosol] + L-alanylglycine [cytosol]. oligopeptide-transporting ATPase (EC 3.6.3.23, 3.A.1.5.-), encoded by (APAR_RS04795 and APAR_RS04915 and APAR_RS04725) or APAR_RS04730 or APAR_RS04920 or APAR_RS04910 or (APAR_RS04720 and APAR_RS04810 and APAR_RS04935).
- H2O [cytosol] + ATP [cytosol] + ala-L-Thr-L [extracellular space] => ADP [cytosol] + Phosphate [cytosol] + H+ [cytosol] + ala-L-Thr-L [cytosol]. Dipeptide transport via ABC system (ala-thr) (EC 3.A.1.5.-), encoded by (APAR_RS04795 and APAR_RS04915 and APAR_RS04725) or APAR_RS04730 or APAR_RS04920 or APAR_RS04910 or (APAR_RS04720 and APAR_RS04935 and APAR_RS04810).
- PPi [cytosol] + H+ [cytosol] => PPi [extracellular space] + H+ [extracellular space]. phosphate ABC transporter permease protein, encoded by APAR_RS00245 and APAR_RS01990.
- H2O [cytosol] + ATP [cytosol] + ala-L-glu-L [extracellular space] => ADP [cytosol] + Phosphate [cytosol] + H+ [cytosol] + ala-L-glu-L [cytosol]. Dipeptide transport via ABC system (ala-glu) (EC 3.A.1.5.-), encoded by (APAR_RS04795 and APAR_RS04915 and APAR_RS04725) or APAR_RS04730 or APAR_RS04920 or APAR_RS04910 or (APAR_RS04720 and APAR_RS04935 and APAR_RS04810).
- Phosphoenolpyruvate [cytosol] + Salicin [extracellular space] <=> Pyruvate [cytosol] + Salicin-6P [cytosol]. salicin transport via PEP:Pyr PTS, encoded by ptsP.
- H2O [cytosol] + ATP [cytosol] + Cys-Gly [extracellular space] => ADP [cytosol] + Phosphate [cytosol] + H+ [cytosol] + Cys-Gly [cytosol]. oligopeptide-transporting ATPase (EC 3.6.3.23, 3.A.1.5.-), encoded by (APAR_RS04795 and APAR_RS04915 and APAR_RS04725) or APAR_RS04730 or APAR_RS04920 or APAR_RS04910 or (APAR_RS04720 and APAR_RS04810 and APAR_RS04935).
- H2O [cytosol] + ATP [cytosol] + Gly-Met [extracellular space] => ADP [cytosol] + Phosphate [cytosol] + H+ [cytosol] + Gly-Met [cytosol]. oligopeptide-transporting ATPase (EC 3.6.3.23, 3.A.1.5.-), encoded by (APAR_RS04795 and APAR_RS04915 and APAR_RS04725) or APAR_RS04730 or APAR_RS04920 or APAR_RS04910 or (APAR_RS04720 and APAR_RS04810 and APAR_RS04935).
- 0.5 O2 [cytosol] + 2.5 H+ [cytosol] + Ubiquinol-8 [cytosol] => H2O [cytosol] + 2.5 H+ [extracellular space] + Ubiquinone-8 [cytosol]. cytochrome oxidase bo3 (ubiquinol-8: 2.5 protons), encoded by APAR_RS01420 and APAR_RS06500 and APAR_RS05340.
- H2O [cytosol] + ATP [cytosol] + ala-L-asp-L [extracellular space] => ADP [cytosol] + Phosphate [cytosol] + H+ [cytosol] + ala-L-asp-L [cytosol]. oligopeptide-transporting ATPase (EC 3.6.3.23, 3.A.1.5.-), encoded by (APAR_RS04795 and APAR_RS04915 and APAR_RS04725) or APAR_RS04730 or APAR_RS04920 or APAR_RS04910 or (APAR_RS04720 and APAR_RS04935 and APAR_RS04810).
- H2O [cytosol] + ATP [cytosol] + Gly-Phe [extracellular space] => ADP [cytosol] + Phosphate [cytosol] + H+ [cytosol] + Gly-Phe [cytosol]. Gly-Phe ABC transporters (EC 3.A.1.5.-), encoded by (APAR_RS04795 and APAR_RS04915 and APAR_RS04725) or APAR_RS04730 or APAR_RS04920 or APAR_RS04910 or (APAR_RS04720 and APAR_RS04935 and APAR_RS04810).
- H2O [cytosol] + ATP [cytosol] + Gly-Cys [extracellular space] => ADP [cytosol] + Phosphate [cytosol] + H+ [cytosol] + Gly-Cys [cytosol]. Gly-Cys ABC transporters (EC 3.A.1.5.-), encoded by (APAR_RS04795 and APAR_RS04915 and APAR_RS04725) or APAR_RS04730 or APAR_RS04920 or APAR_RS04910 or (APAR_RS04720 and APAR_RS04935 and APAR_RS04810).
- H2O [cytosol] + ATP [cytosol] + Gly-Gln [extracellular space] => ADP [cytosol] + Phosphate [cytosol] + H+ [cytosol] + Gly-Gln [cytosol]. oligopeptide-transporting ATPase (EC 3.6.3.23, 3.A.1.5.-), encoded by (APAR_RS04795 and APAR_RS04915 and APAR_RS04725) or APAR_RS04730 or APAR_RS04920 or APAR_RS04910 or (APAR_RS04720 and APAR_RS04810 and APAR_RS04935).
- H+ [extracellular space] + Riboflavin [extracellular space] <=> H+ [cytosol] + Riboflavin [cytosol]. riboflavin transport in via proton symport, encoded by APAR_RS01830.
- H2O [cytosol] + ATP [cytosol] + Mg [extracellular space] => ADP [cytosol] + Phosphate [cytosol] + H+ [cytosol] + Mg [cytosol]. Mg2+-importing ATPase (EC 3.6.3.2, 7.2.2.m), no gene assigned.
- Phosphate [extracellular space] + H+ [extracellular space] <=> Phosphate [cytosol] + H+ [cytosol]. Inorganic phosphate transporter (EC 2.A.20.-.-), encoded by APAR_RS00245 and APAR_RS01990.
- H2O [cytosol] + ATP [cytosol] + Gly-Tyr [extracellular space] => ADP [cytosol] + Phosphate [cytosol] + H+ [cytosol] + Gly-Tyr [cytosol]. Gly-Try ABC transporters (EC 3.A.1.5.-), encoded by (APAR_RS04795 and APAR_RS04915 and APAR_RS04725) or APAR_RS04730 or APAR_RS04920 or APAR_RS04910 or (APAR_RS04720 and APAR_RS04935 and APAR_RS04810).
- H+ [cytosol] + Na+ [extracellular space] <=> H+ [extracellular space] + Na+ [cytosol]. Proton sodium antiport, encoded by nhaA or APAR_RS06305 or (APAR_RS06305 and APAR_RS02105).
- Cl- [cytosol] <=> Cl- [extracellular space]. chlorideion transport out via diffusion, encoded by APAR_RS03900.
- H2O [cytosol] + ATP [cytosol] + Ala-Leu [extracellular space] => ADP [cytosol] + Phosphate [cytosol] + H+ [cytosol] + Ala-Leu [cytosol]. oligopeptide-transporting ATPase (EC 3.6.3.23, 3.A.1.5.-), encoded by (APAR_RS04795 and APAR_RS04915 and APAR_RS04725) or APAR_RS04730 or APAR_RS04920 or APAR_RS04910 or (APAR_RS04720 and APAR_RS04935 and APAR_RS04810).
- H2O [cytosol] + ATP [cytosol] + Nitrate [extracellular space] => ADP [cytosol] + Phosphate [cytosol] + H+ [cytosol] + Nitrate [cytosol]. nitrate-transporting ATPase (EC 3.6.3.26, 7.3.2.e), encoded by APAR_RS04890.
- H2O [cytosol] + ATP [cytosol] + gly-asp-L [extracellular space] => ADP [cytosol] + Phosphate [cytosol] + H+ [cytosol] + gly-asp-L [cytosol]. oligopeptide-transporting ATPase (EC 3.6.3.23), encoded by (APAR_RS04795 and APAR_RS04915 and APAR_RS04725) or APAR_RS04730 or APAR_RS04920 or APAR_RS04910 or (APAR_RS04720 and APAR_RS04935 and APAR_RS04810).
- H+ [extracellular space] + HYXN [extracellular space] <=> H+ [cytosol] + HYXN [cytosol]. Hypoxanthine ion-coupled transport, encoded by APAR_RS03945.
- H2O [cytosol] + ATP [cytosol] + gly-pro-L [extracellular space] => ADP [cytosol] + Phosphate [cytosol] + H+ [cytosol] + gly-pro-L [cytosol]. Dipeptide transport via ABC system (gly-pro-L) (EC 3.A.1.5.-), encoded by (APAR_RS04795 and APAR_RS04915 and APAR_RS04725) or APAR_RS04730 or APAR_RS04920 or APAR_RS04910 or (APAR_RS04720 and APAR_RS04810 and APAR_RS04935).
- H2O [cytosol] + ATP [cytosol] + Gly-Leu [extracellular space] => ADP [cytosol] + Phosphate [cytosol] + H+ [cytosol] + Gly-Leu [cytosol]. Gly-Leu ABC transporters (EC 3.A.1.5.-), encoded by (APAR_RS04795 and APAR_RS04915 and APAR_RS04725) or APAR_RS04730 or APAR_RS04920 or APAR_RS04910 or (APAR_RS04720 and APAR_RS04935 and APAR_RS04810).
- H2O [cytosol] + ATP [cytosol] + Mn2+ [extracellular space] => ADP [cytosol] + Phosphate [cytosol] + Mn2+ [cytosol] + H+ [cytosol]. ABC-type manganese permease complex (EC 3.6.3.35, 3.A.1.15.-, 7.2.2.c), encoded by APAR_RS01455 and APAR_RS01465.
- O2 [extracellular space] <=> O2 [cytosol]. O2 transport via diffusion, no gene assigned.
- H2O [cytosol] + ATP [cytosol] + gly-glu-L [extracellular space] => ADP [cytosol] + Phosphate [cytosol] + H+ [cytosol] + gly-glu-L [cytosol]. Dipeptide transport via ABC system (gly-glu), encoded by (APAR_RS04795 and APAR_RS04915 and APAR_RS04725) or APAR_RS04730 or APAR_RS04920 or APAR_RS04910 or (APAR_RS04720 and APAR_RS04810 and APAR_RS04935).
- H2O [cytosol] + ATP [cytosol] + Ala-Gln [extracellular space] => ADP [cytosol] + Phosphate [cytosol] + H+ [cytosol] + Ala-Gln [cytosol]. oligopeptide-transporting ATPase (EC 3.6.3.23, 3.A.1.5.-), encoded by (APAR_RS04795 and APAR_RS04915 and APAR_RS04725) or APAR_RS04730 or APAR_RS04920 or APAR_RS04910 or (APAR_RS04720 and APAR_RS04810 and APAR_RS04935).
- H2O [cytosol] + ATP [cytosol] + met-L-ala-L [extracellular space] => ADP [cytosol] + Phosphate [cytosol] + H+ [cytosol] + met-L-ala-L [cytosol]. Dipeptide transport via ABC system (met-ala) (EC 3.A.1.5.-), encoded by (APAR_RS04795 and APAR_RS04915 and APAR_RS04725) or APAR_RS04730 or APAR_RS04920 or APAR_RS04910 or (APAR_RS04720 and APAR_RS04810 and APAR_RS04935).
- H2O [cytosol] + ATP [cytosol] + gly-asn-L [extracellular space] => ADP [cytosol] + Phosphate [cytosol] + H+ [cytosol] + gly-asn-L [cytosol]. Dipeptide transport via ABC system (gly-asn) (EC 3.A.1.5.-), encoded by (APAR_RS04795 and APAR_RS04915 and APAR_RS04725) or APAR_RS04730 or APAR_RS04920 or APAR_RS04910 or (APAR_RS04720 and APAR_RS04810 and APAR_RS04935).
- H2O [cytosol] + ATP [cytosol] + Ala-His [extracellular space] => ADP [cytosol] + Phosphate [cytosol] + H+ [cytosol] + Ala-His [cytosol]. oligopeptide-transporting ATPase (EC 3.6.3.23, 3.A.1.5.-), encoded by (APAR_RS04795 and APAR_RS04915 and APAR_RS04725) or APAR_RS04730 or APAR_RS04920 or APAR_RS04910 or (APAR_RS04720 and APAR_RS04935 and APAR_RS04810).
- CO2 [extracellular space] <=> CO2 [cytosol]. CO2 transporter via diffusion, no gene assigned.
- Sulfate [extracellular space] + H+ [extracellular space] => Sulfate [cytosol] + H+ [cytosol]. sulfate transport in via proton symport (EC 2.A.53.-.-), no gene assigned.
- Co2+ [extracellular space] => Co2+ [cytosol]. cobalt transport in/out via permease (no H+), no gene assigned.
- NH3 [extracellular space] => NH3 [cytosol]. Ammonia transport via diffusion, no gene assigned.
- H2O [cytosol] + ATP [cytosol] + Cu2+ [extracellular space] => ADP [cytosol] + Phosphate [cytosol] + Cu2+ [cytosol] + H+ [cytosol]. Copper transport via ABC system, encoded by APAR_RS02260 and APAR_RS01505 and APAR_RS00840 and APAR_RS04965.
- H2O [cytosol] + ATP [cytosol] + Cu2+ [cytosol] => ADP [cytosol] + Phosphate [cytosol] + Cu2+ [extracellular space] + H+ [cytosol]. Copper-transporting ATPase (EC 3.6.3.-, 3.6.3.4, 3.A.3.-.-), encoded by APAR_RS02260 and APAR_RS01505 and APAR_RS00840 and APAR_RS04965.

Genes: APAR_RS02260, APAR_RS01505, APAR_RS00840, APAR_RS04965, APAR_RS04795, APAR_RS04915, APAR_RS04725, APAR_RS04730, APAR_RS04920, APAR_RS04910, APAR_RS04720, APAR_RS04810, APAR_RS04935, APAR_RS00245, APAR_RS01990, ptsP, APAR_RS01420, APAR_RS06500, APAR_RS05340, APAR_RS01830, nhaA, APAR_RS06305, APAR_RS02105, APAR_RS03900, APAR_RS04890, APAR_RS03945, APAR_RS01455, APAR_RS01465